Achromobacter_insuavis_AXX-A_fna_assembly_RAST_fbamodel_SEED_model (opencobra/COBRA.papers): Transport (part 1 of 3)
Organism: Achromobacter insuavis
167 reactions and 329 genes.
The model file names no subsystems; reactions are grouped by the subsystem or pathway that their identifiers have in BiGG, VMH, KEGG or MetaCyc, so a group may be only a fragment of its pathway.

- H+ [extracellular_0] + Fumarate [extracellular_0] -> H+ [cytosol_0] + Fumarate [cytosol_0]. Transport of dicarboxylates extracellular (EC 2.A.56.-.-), encoded by Achromobacter_insuavis_AXX-A.fna_assembly.RAST.CDS.4356 or Achromobacter_insuavis_AXX-A.fna_assembly.RAST.CDS.1332 or Achromobacter_insuavis_AXX-A.fna_assembly.RAST.CDS.5821 or Achromobacter_insuavis_AXX-A.fna_assembly.RAST.CDS.77 or Achromobacter_insuavis_AXX-A.fna_assembly.RAST.CDS.2826 or Achromobacter_insuavis_AXX-A.fna_assembly.RAST.CDS.732.
- H+ [extracellular_0] + Nitrite [extracellular_0] <-> H+ [cytosol_0] + Nitrite [cytosol_0]. nitrite transport in via proton symport reversible, encoded by Achromobacter_insuavis_AXX-A.fna_assembly.RAST.CDS.4406 or Achromobacter_insuavis_AXX-A.fna_assembly.RAST.CDS.5893.
- 2 H+ [cytosol_0] + H2 [cytosol_0] + Ubiquinone-8 [cytosol_0] -> 2 H+ [extracellular_0] + Ubiquinol-8 [cytosol_0]. hydrogenase (ubiquinone-8: 2 protons) (EC 1.18.99.1), encoded by Achromobacter_insuavis_AXX-A.fna_assembly.RAST.CDS.1739 or Achromobacter_insuavis_AXX-A.fna_assembly.RAST.CDS.3179 or Achromobacter_insuavis_AXX-A.fna_assembly.RAST.CDS.1412.
- H2O [extracellular_0] <-> H2O [cytosol_0]. H2Ot5, encoded by unknown gene.
- NADH [cytosol_0] + NADP [cytosol_0] + 2 H+ [extracellular_0] -> NAD [cytosol_0] + NADPH [cytosol_0] + 2 H+ [cytosol_0]. NAD(P) transhydrogenase (EC 1.6.1.1), encoded by Achromobacter_insuavis_AXX-A.fna_assembly.RAST.CDS.3850 and (Achromobacter_insuavis_AXX-A.fna_assembly.RAST.CDS.3851 or Achromobacter_insuavis_AXX-A.fna_assembly.RAST.CDS.3852).
- H2O [cytosol_0] + ATP [cytosol_0] + Phosphate [extracellular_0] -> ADP [cytosol_0] + 2 Phosphate [cytosol_0] + H+ [cytosol_0]. phosphate transporting ATPase (EC 3.6.3.27, 3.A.1.7.-, 7.3.2.1), encoded by Achromobacter_insuavis_AXX-A.fna_assembly.RAST.CDS.625 and Achromobacter_insuavis_AXX-A.fna_assembly.RAST.CDS.626 and Achromobacter_insuavis_AXX-A.fna_assembly.RAST.CDS.628 and Achromobacter_insuavis_AXX-A.fna_assembly.RAST.CDS.627.
- Formate [cytosol_0] + 3 H+ [cytosol_0] + Ubiquinone-8 [cytosol_0] -> CO2 [cytosol_0] + 2 H+ [extracellular_0] + Ubiquinol-8 [cytosol_0]. formate dehydrogenase (quinone-8: 2 protons) (EC 1.2.2.1), encoded by Achromobacter_insuavis_AXX-A.fna_assembly.RAST.CDS.2484 and (Achromobacter_insuavis_AXX-A.fna_assembly.RAST.CDS.2482 or Achromobacter_insuavis_AXX-A.fna_assembly.RAST.CDS.2481) and Achromobacter_insuavis_AXX-A.fna_assembly.RAST.CDS.2483.
- NADH [cytosol_0] + 4.5 H+ [cytosol_0] + Ubiquinone-8 [cytosol_0] -> NAD [cytosol_0] + 3.5 H+ [extracellular_0] + Ubiquinol-8 [cytosol_0]. NADH dehydrogenase (ubiquinone-8 & 3.5 protons) (EC 1.6.5.3), encoded by Achromobacter_insuavis_AXX-A.fna_assembly.RAST.CDS.3445 and Achromobacter_insuavis_AXX-A.fna_assembly.RAST.CDS.3440 and Achromobacter_insuavis_AXX-A.fna_assembly.RAST.CDS.3438 and Achromobacter_insuavis_AXX-A.fna_assembly.RAST.CDS.3446 and Achromobacter_insuavis_AXX-A.fna_assembly.RAST.CDS.3442 and Achromobacter_insuavis_AXX-A.fna_assembly.RAST.CDS.3434 and Achromobacter_insuavis_AXX-A.fna_assembly.RAST.CDS.3441 and Achromobacter_insuavis_AXX-A.fna_assembly.RAST.CDS.3439 and Achromobacter_insuavis_AXX-A.fna_assembly.RAST.CDS.3447 and Achromobacter_insuavis_AXX-A.fna_assembly.RAST.CDS.3443 and Achromobacter_insuavis_AXX-A.fna_assembly.RAST.CDS.3436 and Achromobacter_insuavis_AXX-A.fna_assembly.RAST.CDS.3444 and Achromobacter_insuavis_AXX-A.fna_assembly.RAST.CDS.3437 and Achromobacter_insuavis_AXX-A.fna_assembly.RAST.CDS.3435.
- H+ [extracellular_0] + L-Lactate [extracellular_0] <-> H+ [cytosol_0] + L-Lactate [cytosol_0]. L-lactate reversible transport via proton symport, encoded by Achromobacter_insuavis_AXX-A.fna_assembly.RAST.CDS.5186.
- H+ [cytosol_0] + Na+ [extracellular_0] <-> H+ [extracellular_0] + Na+ [cytosol_0]. Proton sodium antiport, encoded by Achromobacter_insuavis_AXX-A.fna_assembly.RAST.CDS.1808.
- D-Glucose [extracellular_0] + Phosphoenolpyruvate [cytosol_0] -> Pyruvate [cytosol_0] + D-glucose-6-phosphate [cytosol_0]. D glucose transport via PEP Pyr PTS, encoded by Achromobacter_insuavis_AXX-A.fna_assembly.RAST.CDS.4133.
- Phosphoenolpyruvate [cytosol_0] + Salicin [extracellular_0] <-> Pyruvate [cytosol_0] + Salicin-6P [cytosol_0]. salicin transport via PEP:Pyr PTS, encoded by Achromobacter_insuavis_AXX-A.fna_assembly.RAST.CDS.4133.
- Phosphoenolpyruvate [cytosol_0] + GLUM [extracellular_0] <-> Pyruvate [cytosol_0] + D-Glucosamine phosphate [cytosol_0]. D-glucosamine transport via PEP:Pyr PTS, encoded by Achromobacter_insuavis_AXX-A.fna_assembly.RAST.CDS.4133.
- Phosphoenolpyruvate [cytosol_0] + D-Fructose [extracellular_0] <-> Pyruvate [cytosol_0] + D-fructose-1-phosphate [cytosol_0]. D-fructose transport via PEP:Pyr PTS, encoded by Achromobacter_insuavis_AXX-A.fna_assembly.RAST.CDS.4133.
- Phosphoenolpyruvate [cytosol_0] + D-Mannitol [extracellular_0] <-> Pyruvate [cytosol_0] + D-mannitol-1-phosphate [cytosol_0]. mannitol transport via PEP:Pyr PTS, encoded by Achromobacter_insuavis_AXX-A.fna_assembly.RAST.CDS.4133.
- Phosphoenolpyruvate [cytosol_0] + Maltose [extracellular_0] <-> Pyruvate [cytosol_0] + maltose-6-phosphate [cytosol_0]. maltose transport via PEP:Pyr PTS, encoded by Achromobacter_insuavis_AXX-A.fna_assembly.RAST.CDS.4133.
- Phosphoenolpyruvate [cytosol_0] + Sucrose [extracellular_0] <-> Pyruvate [cytosol_0] + 6-Phosphosucrose [cytosol_0]. sucrose transport via PEP:Pyr PTS, encoded by Achromobacter_insuavis_AXX-A.fna_assembly.RAST.CDS.4133.
- Phosphoenolpyruvate [cytosol_0] + Dulcose [extracellular_0] <-> Pyruvate [cytosol_0] + Galactitol 1-phosphate [cytosol_0]. Galactitol transport via PEP:Pyr PTS, encoded by Achromobacter_insuavis_AXX-A.fna_assembly.RAST.CDS.4133.
- Phosphoenolpyruvate [cytosol_0] + N-Acetyl-D-glucosamine [extracellular_0] <-> Pyruvate [cytosol_0] + N-Acetyl-D-glucosamine 6-phosphate [cytosol_0]. N-Acetyl-D-glucosamine transport via PEP:Pyr PTS, encoded by Achromobacter_insuavis_AXX-A.fna_assembly.RAST.CDS.4133.
- Phosphoenolpyruvate [cytosol_0] + Ursin [extracellular_0] <-> Pyruvate [cytosol_0] + Arbutin-6P [cytosol_0]. arbutin transport via PEP:Pyr PTS, encoded by Achromobacter_insuavis_AXX-A.fna_assembly.RAST.CDS.4133.
- Phosphoenolpyruvate [cytosol_0] + Sorbitol [extracellular_0] <-> Pyruvate [cytosol_0] + Sorbitol 6-phosphate [cytosol_0]. D-sorbitol transport via PEP:Pyr PTS, encoded by Achromobacter_insuavis_AXX-A.fna_assembly.RAST.CDS.4133.
- Phosphoenolpyruvate [cytosol_0] + D-Mannose [extracellular_0] <-> Pyruvate [cytosol_0] + D-mannose-6-phosphate [cytosol_0]. D-mannose transport via PEP:Pyr PTS, encoded by Achromobacter_insuavis_AXX-A.fna_assembly.RAST.CDS.4133.
- Phosphoenolpyruvate [cytosol_0] + TRHL [extracellular_0] <-> Pyruvate [cytosol_0] + Trehalose 6-phosphate [cytosol_0]. trehalose transport via PEP:Pyr PTS, encoded by Achromobacter_insuavis_AXX-A.fna_assembly.RAST.CDS.4133.
- Phosphoenolpyruvate [cytosol_0] + CELB [extracellular_0] <-> Pyruvate [cytosol_0] + cellobiose 6-phoshate [cytosol_0]. cellobiose transport via PEP:Pyr PTS, encoded by Achromobacter_insuavis_AXX-A.fna_assembly.RAST.CDS.1019.
- H+ [extracellular_0] + Nitrate [extracellular_0] -> H+ [cytosol_0] + Nitrate [cytosol_0]. nitrate transport in via proton symport, encoded by Achromobacter_insuavis_AXX-A.fna_assembly.RAST.CDS.4406 or Achromobacter_insuavis_AXX-A.fna_assembly.RAST.CDS.5893.
- 2 H+ [cytosol_0] + Nitrate [cytosol_0] + Menaquinol 8 [cytosol_0] -> H2O [cytosol_0] + 2 H+ [extracellular_0] + Nitrite [cytosol_0] + Menaquinone 8 [cytosol_0]. Nitrate reductase (Menaquinol-8), encoded by Achromobacter_insuavis_AXX-A.fna_assembly.RAST.CDS.1069 or Achromobacter_insuavis_AXX-A.fna_assembly.RAST.CDS.1071 or (Achromobacter_insuavis_AXX-A.fna_assembly.RAST.CDS.5331 and Achromobacter_insuavis_AXX-A.fna_assembly.RAST.CDS.5333 and Achromobacter_insuavis_AXX-A.fna_assembly.RAST.CDS.5332 and Achromobacter_insuavis_AXX-A.fna_assembly.RAST.CDS.5330) or Achromobacter_insuavis_AXX-A.fna_assembly.RAST.CDS.4308.
- 2 H+ [cytosol_0] + Nitrate [cytosol_0] + Ubiquinol-8 [cytosol_0] -> H2O [cytosol_0] + 2 H+ [extracellular_0] + Nitrite [cytosol_0] + Ubiquinone-8 [cytosol_0]. Nitrate reductase (Ubiquinol-8) (EC 1.7.99.4), encoded by Achromobacter_insuavis_AXX-A.fna_assembly.RAST.CDS.1071 or (Achromobacter_insuavis_AXX-A.fna_assembly.RAST.CDS.5333 and Achromobacter_insuavis_AXX-A.fna_assembly.RAST.CDS.5332 and Achromobacter_insuavis_AXX-A.fna_assembly.RAST.CDS.5331 and Achromobacter_insuavis_AXX-A.fna_assembly.RAST.CDS.5330) or Achromobacter_insuavis_AXX-A.fna_assembly.RAST.CDS.4308 or ((Achromobacter_insuavis_AXX-A.fna_assembly.RAST.CDS.4306 or Achromobacter_insuavis_AXX-A.fna_assembly.RAST.CDS.4291) and Achromobacter_insuavis_AXX-A.fna_assembly.RAST.CDS.4307).
- Phosphate [extracellular_0] + 3 Na+ [extracellular_0] -> Phosphate [cytosol_0] + 3 Na+ [cytosol_0]. phosphate transport inout via three Na plus symporter (EC 2.A.58.-.-), encoded by Achromobacter_insuavis_AXX-A.fna_assembly.RAST.CDS.3749.
- O2 [extracellular_0] -> O2 [cytosol_0]. O2 transport via diffusion, encoded by unknown gene.
- H+ [cytosol_0] + (CH3)3NO [cytosol_0] + Menaquinol 8 [extracellular_0] -> H2O [cytosol_0] + (CH3)3N [cytosol_0] + Menaquinone 8 [extracellular_0]. Trimethylamine N-oxide reductase (menaquinol 8), encoded by Achromobacter_insuavis_AXX-A.fna_assembly.RAST.CDS.4292.
- H+ [cytosol_0] + (CH3)3NO [cytosol_0] + 2-Demethylmenaquinol 8 [extracellular_0] <-> H2O [cytosol_0] + (CH3)3N [cytosol_0] + 2-Demethylmenaquinone 8 [extracellular_0]. Trimethylamine N-oxide reductase (demethylmenaquinol 8), encoded by Achromobacter_insuavis_AXX-A.fna_assembly.RAST.CDS.4292.
- CO2 [extracellular_0] <-> CO2 [cytosol_0]. CO2 transporter via diffusion, encoded by unknown gene.
- Succinate [extracellular_0] + H+ [extracellular_0] <-> Succinate [cytosol_0] + H+ [cytosol_0]. Transport of succinate extracellular (EC 2.A.56.-.-), encoded by Achromobacter_insuavis_AXX-A.fna_assembly.RAST.CDS.5821 or Achromobacter_insuavis_AXX-A.fna_assembly.RAST.CDS.1332 or Achromobacter_insuavis_AXX-A.fna_assembly.RAST.CDS.4356 or Achromobacter_insuavis_AXX-A.fna_assembly.RAST.CDS.732 or Achromobacter_insuavis_AXX-A.fna_assembly.RAST.CDS.2826 or Achromobacter_insuavis_AXX-A.fna_assembly.RAST.CDS.77.
- H2O [cytosol_0] + ATP [cytosol_0] + L-methionine R-oxide [extracellular_0] -> ADP [cytosol_0] + Phosphate [cytosol_0] + H+ [cytosol_0] + L-methionine R-oxide [cytosol_0]. L-methionine R-oxide transport via ABC system, encoded by (Achromobacter_insuavis_AXX-A.fna_assembly.RAST.CDS.3001 or Achromobacter_insuavis_AXX-A.fna_assembly.RAST.CDS.2470 or Achromobacter_insuavis_AXX-A.fna_assembly.RAST.CDS.6218) and (Achromobacter_insuavis_AXX-A.fna_assembly.RAST.CDS.3002 or Achromobacter_insuavis_AXX-A.fna_assembly.RAST.CDS.1635 or Achromobacter_insuavis_AXX-A.fna_assembly.RAST.CDS.4924 or Achromobacter_insuavis_AXX-A.fna_assembly.RAST.CDS.2471 or Achromobacter_insuavis_AXX-A.fna_assembly.RAST.CDS.2463 or Achromobacter_insuavis_AXX-A.fna_assembly.RAST.CDS.6220 or Achromobacter_insuavis_AXX-A.fna_assembly.RAST.CDS.1761).
- H2O [cytosol_0] + ATP [cytosol_0] + Pb [cytosol_0] -> ADP [cytosol_0] + Phosphate [cytosol_0] + H+ [cytosol_0] + Pb [extracellular_0]. Lead (Pb+2) ABC transporter, encoded by Achromobacter_insuavis_AXX-A.fna_assembly.RAST.CDS.4409 or Achromobacter_insuavis_AXX-A.fna_assembly.RAST.CDS.4795.
- H2O [cytosol_0] + ATP [cytosol_0] + Xylose [extracellular_0] -> ADP [cytosol_0] + Phosphate [cytosol_0] + H+ [cytosol_0] + Xylose [cytosol_0]. D xylose transport via ABC system, encoded by Achromobacter_insuavis_AXX-A.fna_assembly.RAST.CDS.533 and Achromobacter_insuavis_AXX-A.fna_assembly.RAST.CDS.534.
- H2O [cytosol_0] + ATP [cytosol_0] + L-alanylglycine [extracellular_0] -> ADP [cytosol_0] + Phosphate [cytosol_0] + H+ [cytosol_0] + L-alanylglycine [cytosol_0]. oligopeptide transporting ATPase (EC 3.6.3.23, 3.A.1.5.-), encoded by (Achromobacter_insuavis_AXX-A.fna_assembly.RAST.CDS.5162 or Achromobacter_insuavis_AXX-A.fna_assembly.RAST.CDS.6258 or Achromobacter_insuavis_AXX-A.fna_assembly.RAST.CDS.2104 or Achromobacter_insuavis_AXX-A.fna_assembly.RAST.CDS.4385 or Achromobacter_insuavis_AXX-A.fna_assembly.RAST.CDS.3286 or Achromobacter_insuavis_AXX-A.fna_assembly.RAST.CDS.440 or Achromobacter_insuavis_AXX-A.fna_assembly.RAST.CDS.5053) or (Achromobacter_insuavis_AXX-A.fna_assembly.RAST.CDS.5389 or Achromobacter_insuavis_AXX-A.fna_assembly.RAST.CDS.5164 or Achromobacter_insuavis_AXX-A.fna_assembly.RAST.CDS.4116) or (Achromobacter_insuavis_AXX-A.fna_assembly.RAST.CDS.4384 or Achromobacter_insuavis_AXX-A.fna_assembly.RAST.CDS.439 or Achromobacter_insuavis_AXX-A.fna_assembly.RAST.CDS.2103 or Achromobacter_insuavis_AXX-A.fna_assembly.RAST.CDS.2548 or Achromobacter_insuavis_AXX-A.fna_assembly.RAST.CDS.3287 or Achromobacter_insuavis_AXX-A.fna_assembly.RAST.CDS.5054 or Achromobacter_insuavis_AXX-A.fna_assembly.RAST.CDS.2454 or Achromobacter_insuavis_AXX-A.fna_assembly.RAST.CDS.3162) or (Achromobacter_insuavis_AXX-A.fna_assembly.RAST.CDS.2555 or Achromobacter_insuavis_AXX-A.fna_assembly.RAST.CDS.6181 or Achromobacter_insuavis_AXX-A.fna_assembly.RAST.CDS.3401 or Achromobacter_insuavis_AXX-A.fna_assembly.RAST.CDS.2551 or Achromobacter_insuavis_AXX-A.fna_assembly.RAST.CDS.220 or Achromobacter_insuavis_AXX-A.fna_assembly.RAST.CDS.3290 or Achromobacter_insuavis_AXX-A.fna_assembly.RAST.CDS.1362) or (Achromobacter_insuavis_AXX-A.fna_assembly.RAST.CDS.5166 or Achromobacter_insuavis_AXX-A.fna_assembly.RAST.CDS.5722 or Achromobacter_insuavis_AXX-A.fna_assembly.RAST.CDS.4118 or Achromobacter_insuavis_AXX-A.fna_assembly.RAST.CDS.4377 or Achromobacter_insuavis_AXX-A.fna_assembly.RAST.CDS.6256 or Achromobacter_insuavis_AXX-A.fna_assembly.RAST.CDS.5391 or Achromobacter_insuavis_AXX-A.fna_assembly.RAST.CDS.2100 or Achromobacter_insuavis_AXX-A.fna_assembly.RAST.CDS.441 or Achromobacter_insuavis_AXX-A.fna_assembly.RAST.CDS.3404 or Achromobacter_insuavis_AXX-A.fna_assembly.RAST.CDS.1143).
- H2O [cytosol_0] + ATP [cytosol_0] + ala-L-Thr-L [extracellular_0] -> ADP [cytosol_0] + Phosphate [cytosol_0] + H+ [cytosol_0] + ala-L-Thr-L [cytosol_0]. Dipeptide transport via ABC system (ala-thr) (EC 3.A.1.5.-), encoded by (Achromobacter_insuavis_AXX-A.fna_assembly.RAST.CDS.5162 or Achromobacter_insuavis_AXX-A.fna_assembly.RAST.CDS.6258 or Achromobacter_insuavis_AXX-A.fna_assembly.RAST.CDS.2104 or Achromobacter_insuavis_AXX-A.fna_assembly.RAST.CDS.3286 or Achromobacter_insuavis_AXX-A.fna_assembly.RAST.CDS.4385 or Achromobacter_insuavis_AXX-A.fna_assembly.RAST.CDS.440 or Achromobacter_insuavis_AXX-A.fna_assembly.RAST.CDS.5053) or (Achromobacter_insuavis_AXX-A.fna_assembly.RAST.CDS.5389 or Achromobacter_insuavis_AXX-A.fna_assembly.RAST.CDS.4116 or Achromobacter_insuavis_AXX-A.fna_assembly.RAST.CDS.5164) or (Achromobacter_insuavis_AXX-A.fna_assembly.RAST.CDS.2548 or Achromobacter_insuavis_AXX-A.fna_assembly.RAST.CDS.4384 or Achromobacter_insuavis_AXX-A.fna_assembly.RAST.CDS.439 or Achromobacter_insuavis_AXX-A.fna_assembly.RAST.CDS.2103 or Achromobacter_insuavis_AXX-A.fna_assembly.RAST.CDS.2454 or Achromobacter_insuavis_AXX-A.fna_assembly.RAST.CDS.3162 or Achromobacter_insuavis_AXX-A.fna_assembly.RAST.CDS.5054 or Achromobacter_insuavis_AXX-A.fna_assembly.RAST.CDS.3287) or (Achromobacter_insuavis_AXX-A.fna_assembly.RAST.CDS.1362 or Achromobacter_insuavis_AXX-A.fna_assembly.RAST.CDS.3290 or Achromobacter_insuavis_AXX-A.fna_assembly.RAST.CDS.220 or Achromobacter_insuavis_AXX-A.fna_assembly.RAST.CDS.2551 or Achromobacter_insuavis_AXX-A.fna_assembly.RAST.CDS.3401 or Achromobacter_insuavis_AXX-A.fna_assembly.RAST.CDS.6181 or Achromobacter_insuavis_AXX-A.fna_assembly.RAST.CDS.2555) or (Achromobacter_insuavis_AXX-A.fna_assembly.RAST.CDS.1143 or Achromobacter_insuavis_AXX-A.fna_assembly.RAST.CDS.2100 or Achromobacter_insuavis_AXX-A.fna_assembly.RAST.CDS.3404 or Achromobacter_insuavis_AXX-A.fna_assembly.RAST.CDS.441 or Achromobacter_insuavis_AXX-A.fna_assembly.RAST.CDS.5391 or Achromobacter_insuavis_AXX-A.fna_assembly.RAST.CDS.4377 or Achromobacter_insuavis_AXX-A.fna_assembly.RAST.CDS.6256 or Achromobacter_insuavis_AXX-A.fna_assembly.RAST.CDS.5722 or Achromobacter_insuavis_AXX-A.fna_assembly.RAST.CDS.4118 or Achromobacter_insuavis_AXX-A.fna_assembly.RAST.CDS.5166).
- PPi [cytosol_0] + H+ [cytosol_0] -> PPi [extracellular_0] + H+ [extracellular_0]. phosphate ABC transporter permease protein, encoded by Achromobacter_insuavis_AXX-A.fna_assembly.RAST.CDS.799.
- H2O [cytosol_0] + ATP [cytosol_0] + ala-L-glu-L [extracellular_0] -> ADP [cytosol_0] + Phosphate [cytosol_0] + H+ [cytosol_0] + ala-L-glu-L [cytosol_0]. Dipeptide transport via ABC system (ala-glu) (EC 3.A.1.5.-), encoded by (Achromobacter_insuavis_AXX-A.fna_assembly.RAST.CDS.5162 or Achromobacter_insuavis_AXX-A.fna_assembly.RAST.CDS.6258 or Achromobacter_insuavis_AXX-A.fna_assembly.RAST.CDS.2104 or Achromobacter_insuavis_AXX-A.fna_assembly.RAST.CDS.3286 or Achromobacter_insuavis_AXX-A.fna_assembly.RAST.CDS.4385 or Achromobacter_insuavis_AXX-A.fna_assembly.RAST.CDS.5053 or Achromobacter_insuavis_AXX-A.fna_assembly.RAST.CDS.440) or (Achromobacter_insuavis_AXX-A.fna_assembly.RAST.CDS.4116 or Achromobacter_insuavis_AXX-A.fna_assembly.RAST.CDS.5164 or Achromobacter_insuavis_AXX-A.fna_assembly.RAST.CDS.5389) or (Achromobacter_insuavis_AXX-A.fna_assembly.RAST.CDS.2548 or Achromobacter_insuavis_AXX-A.fna_assembly.RAST.CDS.439 or Achromobacter_insuavis_AXX-A.fna_assembly.RAST.CDS.2103 or Achromobacter_insuavis_AXX-A.fna_assembly.RAST.CDS.4384 or Achromobacter_insuavis_AXX-A.fna_assembly.RAST.CDS.3162 or Achromobacter_insuavis_AXX-A.fna_assembly.RAST.CDS.2454 or Achromobacter_insuavis_AXX-A.fna_assembly.RAST.CDS.5054 or Achromobacter_insuavis_AXX-A.fna_assembly.RAST.CDS.3287) or (Achromobacter_insuavis_AXX-A.fna_assembly.RAST.CDS.6181 or Achromobacter_insuavis_AXX-A.fna_assembly.RAST.CDS.3401 or Achromobacter_insuavis_AXX-A.fna_assembly.RAST.CDS.2555 or Achromobacter_insuavis_AXX-A.fna_assembly.RAST.CDS.220 or Achromobacter_insuavis_AXX-A.fna_assembly.RAST.CDS.2551 or Achromobacter_insuavis_AXX-A.fna_assembly.RAST.CDS.3290 or Achromobacter_insuavis_AXX-A.fna_assembly.RAST.CDS.1362) or (Achromobacter_insuavis_AXX-A.fna_assembly.RAST.CDS.1143 or Achromobacter_insuavis_AXX-A.fna_assembly.RAST.CDS.2100 or Achromobacter_insuavis_AXX-A.fna_assembly.RAST.CDS.3404 or Achromobacter_insuavis_AXX-A.fna_assembly.RAST.CDS.441 or Achromobacter_insuavis_AXX-A.fna_assembly.RAST.CDS.5391 or Achromobacter_insuavis_AXX-A.fna_assembly.RAST.CDS.4377 or Achromobacter_insuavis_AXX-A.fna_assembly.RAST.CDS.6256 or Achromobacter_insuavis_AXX-A.fna_assembly.RAST.CDS.5722 or Achromobacter_insuavis_AXX-A.fna_assembly.RAST.CDS.4118 or Achromobacter_insuavis_AXX-A.fna_assembly.RAST.CDS.5166).
- H2O [cytosol_0] + ATP [cytosol_0] + Cd2+ [cytosol_0] -> ADP [cytosol_0] + Phosphate [cytosol_0] + H+ [cytosol_0] + Cd2+ [extracellular_0]. Cadmium translocating P type ATPase (EC 3.6.3.3, 3.6.3.46, 3.A.3.-.-), encoded by Achromobacter_insuavis_AXX-A.fna_assembly.RAST.CDS.4409 or Achromobacter_insuavis_AXX-A.fna_assembly.RAST.CDS.4795.
- H+ [extracellular_0] + K+ [extracellular_0] + Cd2+ [cytosol_0] <-> H+ [cytosol_0] + K+ [cytosol_0] + Cd2+ [extracellular_0]. cadminum transport out via antiport, encoded by Achromobacter_insuavis_AXX-A.fna_assembly.RAST.CDS.1122 or Achromobacter_insuavis_AXX-A.fna_assembly.RAST.CDS.3655.
- H2O [cytosol_0] + ATP [cytosol_0] + Cbl [extracellular_0] -> ADP [cytosol_0] + Phosphate [cytosol_0] + H+ [cytosol_0] + Cbl [cytosol_0]. Cob(1)alamin transport via ABC system (EC 3.6.3.33), encoded by (Achromobacter_insuavis_AXX-A.fna_assembly.RAST.CDS.919 or Achromobacter_insuavis_AXX-A.fna_assembly.RAST.CDS.2643 or Achromobacter_insuavis_AXX-A.fna_assembly.RAST.CDS.1507 or Achromobacter_insuavis_AXX-A.fna_assembly.RAST.CDS.4981) and Achromobacter_insuavis_AXX-A.fna_assembly.RAST.CDS.142 and Achromobacter_insuavis_AXX-A.fna_assembly.RAST.CDS.2642.
- H2O [cytosol_0] + ATP [cytosol_0] + Glycerol-3-phosphate [extracellular_0] -> ADP [cytosol_0] + Phosphate [cytosol_0] + H+ [cytosol_0] + Glycerol-3-phosphate [cytosol_0]. ATP phosphohydrolase glycerol 3 phosphate importing (EC 3.6.3.20, 7.6.2.j), encoded by (Achromobacter_insuavis_AXX-A.fna_assembly.RAST.CDS.2667 or Achromobacter_insuavis_AXX-A.fna_assembly.RAST.CDS.4721 or Achromobacter_insuavis_AXX-A.fna_assembly.RAST.CDS.6291 or Achromobacter_insuavis_AXX-A.fna_assembly.RAST.CDS.4722 or Achromobacter_insuavis_AXX-A.fna_assembly.RAST.CDS.4900 or Achromobacter_insuavis_AXX-A.fna_assembly.RAST.CDS.2269 or Achromobacter_insuavis_AXX-A.fna_assembly.RAST.CDS.5109 or Achromobacter_insuavis_AXX-A.fna_assembly.RAST.CDS.5198) or (Achromobacter_insuavis_AXX-A.fna_assembly.RAST.CDS.4903 or Achromobacter_insuavis_AXX-A.fna_assembly.RAST.CDS.4032 or Achromobacter_insuavis_AXX-A.fna_assembly.RAST.CDS.2268) or (Achromobacter_insuavis_AXX-A.fna_assembly.RAST.CDS.4901 or Achromobacter_insuavis_AXX-A.fna_assembly.RAST.CDS.4724) or (Achromobacter_insuavis_AXX-A.fna_assembly.RAST.CDS.4726 or Achromobacter_insuavis_AXX-A.fna_assembly.RAST.CDS.4723 or Achromobacter_insuavis_AXX-A.fna_assembly.RAST.CDS.4902).
- L-Glutamate [extracellular_0] + Na+ [extracellular_0] <-> L-Glutamate [cytosol_0] + Na+ [cytosol_0]. Na plus glutamate symport, encoded by Achromobacter_insuavis_AXX-A.fna_assembly.RAST.CDS.768 or Achromobacter_insuavis_AXX-A.fna_assembly.RAST.CDS.2896.
- L-Glutamate [extracellular_0] + H+ [extracellular_0] <-> L-Glutamate [cytosol_0] + H+ [cytosol_0]. GLUt2, encoded by Achromobacter_insuavis_AXX-A.fna_assembly.RAST.CDS.768.
- Ca2+ [cytosol_0] + H+ [extracellular_0] <-> Ca2+ [extracellular_0] + H+ [cytosol_0]. calcium transport in/out via proton antiporter (EC 2.A.19.-.-), encoded by Achromobacter_insuavis_AXX-A.fna_assembly.RAST.CDS.98.
- H2O [cytosol_0] + ATP [cytosol_0] + L-Leucine [extracellular_0] -> ADP [cytosol_0] + Phosphate [cytosol_0] + H+ [cytosol_0] + L-Leucine [cytosol_0]. nonpolar amino acid transporting ATPase (EC 3.6.3.22), encoded by (Achromobacter_insuavis_AXX-A.fna_assembly.RAST.CDS.1616 or Achromobacter_insuavis_AXX-A.fna_assembly.RAST.CDS.4827 or Achromobacter_insuavis_AXX-A.fna_assembly.RAST.CDS.2709 or Achromobacter_insuavis_AXX-A.fna_assembly.RAST.CDS.3826 or Achromobacter_insuavis_AXX-A.fna_assembly.RAST.CDS.174 or Achromobacter_insuavis_AXX-A.fna_assembly.RAST.CDS.1277 or Achromobacter_insuavis_AXX-A.fna_assembly.RAST.CDS.1788 or Achromobacter_insuavis_AXX-A.fna_assembly.RAST.CDS.2800 or Achromobacter_insuavis_AXX-A.fna_assembly.RAST.CDS.3479 or Achromobacter_insuavis_AXX-A.fna_assembly.RAST.CDS.1578 or Achromobacter_insuavis_AXX-A.fna_assembly.RAST.CDS.3487 or Achromobacter_insuavis_AXX-A.fna_assembly.RAST.CDS.2907 or Achromobacter_insuavis_AXX-A.fna_assembly.RAST.CDS.5904 or Achromobacter_insuavis_AXX-A.fna_assembly.RAST.CDS.2001 or Achromobacter_insuavis_AXX-A.fna_assembly.RAST.CDS.2586 or Achromobacter_insuavis_AXX-A.fna_assembly.RAST.CDS.6070 or Achromobacter_insuavis_AXX-A.fna_assembly.RAST.CDS.1798 or Achromobacter_insuavis_AXX-A.fna_assembly.RAST.CDS.4911 or Achromobacter_insuavis_AXX-A.fna_assembly.RAST.CDS.3144 or Achromobacter_insuavis_AXX-A.fna_assembly.RAST.CDS.4912) or (Achromobacter_insuavis_AXX-A.fna_assembly.RAST.CDS.4907 or Achromobacter_insuavis_AXX-A.fna_assembly.RAST.CDS.1785 or Achromobacter_insuavis_AXX-A.fna_assembly.RAST.CDS.4823 or Achromobacter_insuavis_AXX-A.fna_assembly.RAST.CDS.4895) or (Achromobacter_insuavis_AXX-A.fna_assembly.RAST.CDS.3484 or Achromobacter_insuavis_AXX-A.fna_assembly.RAST.CDS.3827 or Achromobacter_insuavis_AXX-A.fna_assembly.RAST.CDS.1796 or Achromobacter_insuavis_AXX-A.fna_assembly.RAST.CDS.2707 or Achromobacter_insuavis_AXX-A.fna_assembly.RAST.CDS.5906 or Achromobacter_insuavis_AXX-A.fna_assembly.RAST.CDS.4909 or Achromobacter_insuavis_AXX-A.fna_assembly.RAST.CDS.2904 or Achromobacter_insuavis_AXX-A.fna_assembly.RAST.CDS.1275 or Achromobacter_insuavis_AXX-A.fna_assembly.RAST.CDS.4825 or Achromobacter_insuavis_AXX-A.fna_assembly.RAST.CDS.2584 or Achromobacter_insuavis_AXX-A.fna_assembly.RAST.CDS.6072 or Achromobacter_insuavis_AXX-A.fna_assembly.RAST.CDS.1576 or Achromobacter_insuavis_AXX-A.fna_assembly.RAST.CDS.1614 or Achromobacter_insuavis_AXX-A.fna_assembly.RAST.CDS.2003 or Achromobacter_insuavis_AXX-A.fna_assembly.RAST.CDS.2798) or (Achromobacter_insuavis_AXX-A.fna_assembly.RAST.CDS.5908 or Achromobacter_insuavis_AXX-A.fna_assembly.RAST.CDS.4910 or Achromobacter_insuavis_AXX-A.fna_assembly.RAST.CDS.2799 or Achromobacter_insuavis_AXX-A.fna_assembly.RAST.CDS.1615 or Achromobacter_insuavis_AXX-A.fna_assembly.RAST.CDS.6071 or Achromobacter_insuavis_AXX-A.fna_assembly.RAST.CDS.3488 or Achromobacter_insuavis_AXX-A.fna_assembly.RAST.CDS.1794 or Achromobacter_insuavis_AXX-A.fna_assembly.RAST.CDS.4826 or Achromobacter_insuavis_AXX-A.fna_assembly.RAST.CDS.3825 or Achromobacter_insuavis_AXX-A.fna_assembly.RAST.CDS.1577 or Achromobacter_insuavis_AXX-A.fna_assembly.RAST.CDS.1787 or Achromobacter_insuavis_AXX-A.fna_assembly.RAST.CDS.2908 or Achromobacter_insuavis_AXX-A.fna_assembly.RAST.CDS.173 or Achromobacter_insuavis_AXX-A.fna_assembly.RAST.CDS.551) or (Achromobacter_insuavis_AXX-A.fna_assembly.RAST.CDS.1786 or Achromobacter_insuavis_AXX-A.fna_assembly.RAST.CDS.1795 or Achromobacter_insuavis_AXX-A.fna_assembly.RAST.CDS.3146 or Achromobacter_insuavis_AXX-A.fna_assembly.RAST.CDS.3485 or Achromobacter_insuavis_AXX-A.fna_assembly.RAST.CDS.2905 or Achromobacter_insuavis_AXX-A.fna_assembly.RAST.CDS.2583 or Achromobacter_insuavis_AXX-A.fna_assembly.RAST.CDS.4824 or Achromobacter_insuavis_AXX-A.fna_assembly.RAST.CDS.2706 or Achromobacter_insuavis_AXX-A.fna_assembly.RAST.CDS.6073 or Achromobacter_insuavis_AXX-A.fna_assembly.RAST.CDS.4908 or Achromobacter_insuavis_AXX-A.fna_assembly.RAST.CDS.5907 or Achromobacter_insuavis_AXX-A.fna_assembly.RAST.CDS.2797 or Achromobacter_insuavis_AXX-A.fna_assembly.RAST.CDS.2002 or Achromobacter_insuavis_AXX-A.fna_assembly.RAST.CDS.172 or Achromobacter_insuavis_AXX-A.fna_assembly.RAST.CDS.1274 or Achromobacter_insuavis_AXX-A.fna_assembly.RAST.CDS.3477 or Achromobacter_insuavis_AXX-A.fna_assembly.RAST.CDS.1613 or Achromobacter_insuavis_AXX-A.fna_assembly.RAST.CDS.1575) or Achromobacter_insuavis_AXX-A.fna_assembly.RAST.CDS.5905.
- H+ [extracellular_0] + L-Leucine [extracellular_0] <-> L-Leucine [cytosol_0] + H+ [cytosol_0]. Branched chain amino acid:H+ symporter (Leucine), encoded by unknown gene.
- H2O [cytosol_0] + ATP [cytosol_0] + Cys-Gly [extracellular_0] -> ADP [cytosol_0] + Phosphate [cytosol_0] + H+ [cytosol_0] + Cys-Gly [cytosol_0]. oligopeptide transporting ATPase (EC 3.6.3.23, 3.A.1.5.-), encoded by (Achromobacter_insuavis_AXX-A.fna_assembly.RAST.CDS.2104 or Achromobacter_insuavis_AXX-A.fna_assembly.RAST.CDS.5162 or Achromobacter_insuavis_AXX-A.fna_assembly.RAST.CDS.6258 or Achromobacter_insuavis_AXX-A.fna_assembly.RAST.CDS.5053 or Achromobacter_insuavis_AXX-A.fna_assembly.RAST.CDS.440 or Achromobacter_insuavis_AXX-A.fna_assembly.RAST.CDS.3286 or Achromobacter_insuavis_AXX-A.fna_assembly.RAST.CDS.4385) or (Achromobacter_insuavis_AXX-A.fna_assembly.RAST.CDS.5389 or Achromobacter_insuavis_AXX-A.fna_assembly.RAST.CDS.4116 or Achromobacter_insuavis_AXX-A.fna_assembly.RAST.CDS.5164) or (Achromobacter_insuavis_AXX-A.fna_assembly.RAST.CDS.439 or Achromobacter_insuavis_AXX-A.fna_assembly.RAST.CDS.2103 or Achromobacter_insuavis_AXX-A.fna_assembly.RAST.CDS.4384 or Achromobacter_insuavis_AXX-A.fna_assembly.RAST.CDS.2548 or Achromobacter_insuavis_AXX-A.fna_assembly.RAST.CDS.3287 or Achromobacter_insuavis_AXX-A.fna_assembly.RAST.CDS.5054 or Achromobacter_insuavis_AXX-A.fna_assembly.RAST.CDS.3162 or Achromobacter_insuavis_AXX-A.fna_assembly.RAST.CDS.2454) or (Achromobacter_insuavis_AXX-A.fna_assembly.RAST.CDS.6181 or Achromobacter_insuavis_AXX-A.fna_assembly.RAST.CDS.3401 or Achromobacter_insuavis_AXX-A.fna_assembly.RAST.CDS.2555 or Achromobacter_insuavis_AXX-A.fna_assembly.RAST.CDS.220 or Achromobacter_insuavis_AXX-A.fna_assembly.RAST.CDS.2551 or Achromobacter_insuavis_AXX-A.fna_assembly.RAST.CDS.3290 or Achromobacter_insuavis_AXX-A.fna_assembly.RAST.CDS.1362) or (Achromobacter_insuavis_AXX-A.fna_assembly.RAST.CDS.5166 or Achromobacter_insuavis_AXX-A.fna_assembly.RAST.CDS.5722 or Achromobacter_insuavis_AXX-A.fna_assembly.RAST.CDS.4118 or Achromobacter_insuavis_AXX-A.fna_assembly.RAST.CDS.4377 or Achromobacter_insuavis_AXX-A.fna_assembly.RAST.CDS.6256 or Achromobacter_insuavis_AXX-A.fna_assembly.RAST.CDS.5391 or Achromobacter_insuavis_AXX-A.fna_assembly.RAST.CDS.2100 or Achromobacter_insuavis_AXX-A.fna_assembly.RAST.CDS.3404 or Achromobacter_insuavis_AXX-A.fna_assembly.RAST.CDS.441 or Achromobacter_insuavis_AXX-A.fna_assembly.RAST.CDS.1143).
- (R)-3-Hydroxybutanoate [extracellular_0] <-> (R)-3-Hydroxybutanoate [cytosol_0]. transport of (r)-3-hydroxybutanoate [extraorganism-cytosol](passive), encoded by Achromobacter_insuavis_AXX-A.fna_assembly.RAST.CDS.4331.
- NH3 [extracellular_0] <-> NH3 [cytosol_0]. Ammonia transport via diffusion, encoded by Achromobacter_insuavis_AXX-A.fna_assembly.RAST.CDS.4134.
- H2O [cytosol_0] + ATP [cytosol_0] + hexanesulfonate [extracellular_0] -> ADP [cytosol_0] + Phosphate [cytosol_0] + H+ [cytosol_0] + hexanesulfonate [cytosol_0]. hexanesulfonate transport via ABC system, encoded by (Achromobacter_insuavis_AXX-A.fna_assembly.RAST.CDS.6208 or Achromobacter_insuavis_AXX-A.fna_assembly.RAST.CDS.4216 or Achromobacter_insuavis_AXX-A.fna_assembly.RAST.CDS.5183 or Achromobacter_insuavis_AXX-A.fna_assembly.RAST.CDS.4173 or Achromobacter_insuavis_AXX-A.fna_assembly.RAST.CDS.2472) and (Achromobacter_insuavis_AXX-A.fna_assembly.RAST.CDS.2467 or Achromobacter_insuavis_AXX-A.fna_assembly.RAST.CDS.4172 or Achromobacter_insuavis_AXX-A.fna_assembly.RAST.CDS.5182 or Achromobacter_insuavis_AXX-A.fna_assembly.RAST.CDS.5181 or Achromobacter_insuavis_AXX-A.fna_assembly.RAST.CDS.657) and (Achromobacter_insuavis_AXX-A.fna_assembly.RAST.CDS.5180 or Achromobacter_insuavis_AXX-A.fna_assembly.RAST.CDS.2465).
- H2O [cytosol_0] + ATP [cytosol_0] + Gly-Met [extracellular_0] -> ADP [cytosol_0] + Phosphate [cytosol_0] + H+ [cytosol_0] + Gly-Met [cytosol_0]. oligopeptide transporting ATPase (EC 3.6.3.23, 3.A.1.5.-), encoded by (Achromobacter_insuavis_AXX-A.fna_assembly.RAST.CDS.4385 or Achromobacter_insuavis_AXX-A.fna_assembly.RAST.CDS.3286 or Achromobacter_insuavis_AXX-A.fna_assembly.RAST.CDS.440 or Achromobacter_insuavis_AXX-A.fna_assembly.RAST.CDS.5053 or Achromobacter_insuavis_AXX-A.fna_assembly.RAST.CDS.6258 or Achromobacter_insuavis_AXX-A.fna_assembly.RAST.CDS.5162 or Achromobacter_insuavis_AXX-A.fna_assembly.RAST.CDS.2104) or (Achromobacter_insuavis_AXX-A.fna_assembly.RAST.CDS.5164 or Achromobacter_insuavis_AXX-A.fna_assembly.RAST.CDS.4116 or Achromobacter_insuavis_AXX-A.fna_assembly.RAST.CDS.5389) or (Achromobacter_insuavis_AXX-A.fna_assembly.RAST.CDS.5054 or Achromobacter_insuavis_AXX-A.fna_assembly.RAST.CDS.3162 or Achromobacter_insuavis_AXX-A.fna_assembly.RAST.CDS.2454 or Achromobacter_insuavis_AXX-A.fna_assembly.RAST.CDS.3287 or Achromobacter_insuavis_AXX-A.fna_assembly.RAST.CDS.2103 or Achromobacter_insuavis_AXX-A.fna_assembly.RAST.CDS.439 or Achromobacter_insuavis_AXX-A.fna_assembly.RAST.CDS.4384 or Achromobacter_insuavis_AXX-A.fna_assembly.RAST.CDS.2548) or (Achromobacter_insuavis_AXX-A.fna_assembly.RAST.CDS.6181 or Achromobacter_insuavis_AXX-A.fna_assembly.RAST.CDS.3401 or Achromobacter_insuavis_AXX-A.fna_assembly.RAST.CDS.2555 or Achromobacter_insuavis_AXX-A.fna_assembly.RAST.CDS.220 or Achromobacter_insuavis_AXX-A.fna_assembly.RAST.CDS.2551 or Achromobacter_insuavis_AXX-A.fna_assembly.RAST.CDS.3290 or Achromobacter_insuavis_AXX-A.fna_assembly.RAST.CDS.1362) or (Achromobacter_insuavis_AXX-A.fna_assembly.RAST.CDS.1143 or Achromobacter_insuavis_AXX-A.fna_assembly.RAST.CDS.5391 or Achromobacter_insuavis_AXX-A.fna_assembly.RAST.CDS.2100 or Achromobacter_insuavis_AXX-A.fna_assembly.RAST.CDS.441 or Achromobacter_insuavis_AXX-A.fna_assembly.RAST.CDS.3404 or Achromobacter_insuavis_AXX-A.fna_assembly.RAST.CDS.4377 or Achromobacter_insuavis_AXX-A.fna_assembly.RAST.CDS.6256 or Achromobacter_insuavis_AXX-A.fna_assembly.RAST.CDS.5166 or Achromobacter_insuavis_AXX-A.fna_assembly.RAST.CDS.5722 or Achromobacter_insuavis_AXX-A.fna_assembly.RAST.CDS.4118).
- H+ [extracellular_0] + GABA [extracellular_0] <-> H+ [cytosol_0] + GABA [cytosol_0]. Proline specific permease, encoded by Achromobacter_insuavis_AXX-A.fna_assembly.RAST.CDS.112.
- H2O [cytosol_0] + ATP [cytosol_0] + L-Methionine [extracellular_0] -> ADP [cytosol_0] + Phosphate [cytosol_0] + L-Methionine [cytosol_0] + H+ [cytosol_0]. nonpolar amino acid transporting ATPase (EC 3.6.3.22), encoded by (Achromobacter_insuavis_AXX-A.fna_assembly.RAST.CDS.2471 or Achromobacter_insuavis_AXX-A.fna_assembly.RAST.CDS.4924 or Achromobacter_insuavis_AXX-A.fna_assembly.RAST.CDS.2463 or Achromobacter_insuavis_AXX-A.fna_assembly.RAST.CDS.6220 or Achromobacter_insuavis_AXX-A.fna_assembly.RAST.CDS.1635 or Achromobacter_insuavis_AXX-A.fna_assembly.RAST.CDS.3002 or Achromobacter_insuavis_AXX-A.fna_assembly.RAST.CDS.1761) and (Achromobacter_insuavis_AXX-A.fna_assembly.RAST.CDS.3001 or Achromobacter_insuavis_AXX-A.fna_assembly.RAST.CDS.2470 or Achromobacter_insuavis_AXX-A.fna_assembly.RAST.CDS.6218).
- H+ [extracellular_0] + L-Methionine [extracellular_0] <-> L-Methionine [cytosol_0] + H+ [cytosol_0]. L-methionine reversible transport via proton symport, encoded by unknown gene.
- H+ [extracellular_0] + Palmitate [extracellular_0] <-> H+ [cytosol_0] + Palmitate [cytosol_0]. Hexadecanoate transport via proton symport, encoded by Achromobacter_insuavis_AXX-A.fna_assembly.RAST.CDS.258.
- H2O [cytosol_0] + ATP [cytosol_0] + ala-L-asp-L [extracellular_0] -> ADP [cytosol_0] + Phosphate [cytosol_0] + H+ [cytosol_0] + ala-L-asp-L [cytosol_0]. oligopeptide transporting ATPase (EC 3.6.3.23, 3.A.1.5.-), encoded by (Achromobacter_insuavis_AXX-A.fna_assembly.RAST.CDS.2104 or Achromobacter_insuavis_AXX-A.fna_assembly.RAST.CDS.5162 or Achromobacter_insuavis_AXX-A.fna_assembly.RAST.CDS.6258 or Achromobacter_insuavis_AXX-A.fna_assembly.RAST.CDS.440 or Achromobacter_insuavis_AXX-A.fna_assembly.RAST.CDS.5053 or Achromobacter_insuavis_AXX-A.fna_assembly.RAST.CDS.3286 or Achromobacter_insuavis_AXX-A.fna_assembly.RAST.CDS.4385) or (Achromobacter_insuavis_AXX-A.fna_assembly.RAST.CDS.5389 or Achromobacter_insuavis_AXX-A.fna_assembly.RAST.CDS.4116 or Achromobacter_insuavis_AXX-A.fna_assembly.RAST.CDS.5164) or (Achromobacter_insuavis_AXX-A.fna_assembly.RAST.CDS.4384 or Achromobacter_insuavis_AXX-A.fna_assembly.RAST.CDS.439 or Achromobacter_insuavis_AXX-A.fna_assembly.RAST.CDS.2103 or Achromobacter_insuavis_AXX-A.fna_assembly.RAST.CDS.2548 or Achromobacter_insuavis_AXX-A.fna_assembly.RAST.CDS.3287 or Achromobacter_insuavis_AXX-A.fna_assembly.RAST.CDS.5054 or Achromobacter_insuavis_AXX-A.fna_assembly.RAST.CDS.2454 or Achromobacter_insuavis_AXX-A.fna_assembly.RAST.CDS.3162) or (Achromobacter_insuavis_AXX-A.fna_assembly.RAST.CDS.3401 or Achromobacter_insuavis_AXX-A.fna_assembly.RAST.CDS.6181 or Achromobacter_insuavis_AXX-A.fna_assembly.RAST.CDS.2555 or Achromobacter_insuavis_AXX-A.fna_assembly.RAST.CDS.220 or Achromobacter_insuavis_AXX-A.fna_assembly.RAST.CDS.2551 or Achromobacter_insuavis_AXX-A.fna_assembly.RAST.CDS.3290 or Achromobacter_insuavis_AXX-A.fna_assembly.RAST.CDS.1362) or (Achromobacter_insuavis_AXX-A.fna_assembly.RAST.CDS.6256 or Achromobacter_insuavis_AXX-A.fna_assembly.RAST.CDS.4377 or Achromobacter_insuavis_AXX-A.fna_assembly.RAST.CDS.4118 or Achromobacter_insuavis_AXX-A.fna_assembly.RAST.CDS.5722 or Achromobacter_insuavis_AXX-A.fna_assembly.RAST.CDS.5166 or Achromobacter_insuavis_AXX-A.fna_assembly.RAST.CDS.1143 or Achromobacter_insuavis_AXX-A.fna_assembly.RAST.CDS.3404 or Achromobacter_insuavis_AXX-A.fna_assembly.RAST.CDS.441 or Achromobacter_insuavis_AXX-A.fna_assembly.RAST.CDS.2100 or Achromobacter_insuavis_AXX-A.fna_assembly.RAST.CDS.5391).
- H2O [cytosol_0] + ATP [cytosol_0] + ethanesulfonate [extracellular_0] -> ADP [cytosol_0] + Phosphate [cytosol_0] + H+ [cytosol_0] + ethanesulfonate [cytosol_0]. ethanesulfonate transport via ABC system, encoded by (Achromobacter_insuavis_AXX-A.fna_assembly.RAST.CDS.4216 or Achromobacter_insuavis_AXX-A.fna_assembly.RAST.CDS.5183 or Achromobacter_insuavis_AXX-A.fna_assembly.RAST.CDS.6208 or Achromobacter_insuavis_AXX-A.fna_assembly.RAST.CDS.2472 or Achromobacter_insuavis_AXX-A.fna_assembly.RAST.CDS.4173) and (Achromobacter_insuavis_AXX-A.fna_assembly.RAST.CDS.5182 or Achromobacter_insuavis_AXX-A.fna_assembly.RAST.CDS.2467 or Achromobacter_insuavis_AXX-A.fna_assembly.RAST.CDS.4172 or Achromobacter_insuavis_AXX-A.fna_assembly.RAST.CDS.5181 or Achromobacter_insuavis_AXX-A.fna_assembly.RAST.CDS.657) and (Achromobacter_insuavis_AXX-A.fna_assembly.RAST.CDS.5180 or Achromobacter_insuavis_AXX-A.fna_assembly.RAST.CDS.2465).